Metabolic pathways - Streptomyces ambofaciens (part 4 of 9)
KEGG pathway samb01100
Organism: Streptomyces ambofaciens (Prokaryotes > Bacteria > Actinomycetota > Streptomyces)
Genes are placed on KEGG's reference pathway by orthology. The organism may not use every step.

[Lysine degradation, bacteria, L-lysine => glutarate => succinate/acetyl-CoA (module M00957, partly present)]
4) 5-Oxopentanoate <=> Glutarate. 5-Oxopentanoate + NAD+ + H2O <=> Glutarate + NADH + H+ (R02401, EC 1.2.1.20). Catalysed by succinate-semialdehyde dehydrogenase / glutarate-semialdehyde dehydrogenase: gabD.
5) Glutarate + 2-Oxoglutarate <=> (S)-2-Hydroxyglutarate + Succinate. Reaction R12216. No gene is listed for this step.
6) (S)-2-Hydroxyglutarate <=> 2-Oxoglutarate. (S)-2-Hydroxyglutarate + Quinone <=> 2-Oxoglutarate + Hydroquinone (R12217, EC 1.1.5.13). Catalysed by (S)-2-hydroxyglutarate dehydrogenase: lhgO (SAM23877_3573).
7) From the product of step 4: Glutarate <=> Glutaryl-CoA. Reaction R13035. No gene is listed for this step.
8) Glutaryl-CoA <=> Crotonoyl-CoA. Glutaryl-CoA + Electron-transferring flavoprotein <=> Crotonoyl-CoA + Reduced electron-transferring flavoprotein + CO2 (R02488, EC 1.3.8.6). Catalysed by glutaryl-CoA dehydrogenase: SAM23877_1808, SAM23877_7178.
9) Crotonoyl-CoA <=> (S)-3-Hydroxybutanoyl-CoA. Reaction R03026 (echA, SAM23877_6384), as in step 26 of module M00087.
10) (S)-3-Hydroxybutanoyl-CoA <=> Acetoacetyl-CoA. Reaction R01975 (SAM23877_6384), as in step 27 of module M00087.
11) Acetoacetyl-CoA <=> Acetyl-CoA. Reaction R00238 (fadA, SAM23877_4316, SAM23877_5146, SAM23877_6383, bktB), as in step 28 of module M00087.

[Leucine degradation, leucine => acetoacetate + acetyl-CoA (module M00036, partly present)]
1) L-Leucine <=> 4-Methyl-2-oxopentanoate. L-Leucine + 2-Oxoglutarate <=> 4-Methyl-2-oxopentanoate + L-Glutamate (R01090, EC 2.6.1.42). Catalysed by branched-chain amino acid aminotransferase: SAM23877_1599, ilvE.
2) 4-Methyl-2-oxopentanoate + Enzyme N6-(lipoyl)lysine => [Dihydrolipoyllysine-residue (2-methylpropanoyl)transferase] S-(3-methylbutanoyl)dihydrolipoyllysine. 4-Methyl-2-oxopentanoate + Thiamin diphosphate <=> 3-Methyl-1-hydroxybutyl-ThPP + CO2 (R07601, EC 1.2.4.4). Catalysed by 2-oxoisovalerate dehydrogenase E1 component subunit alpha: bkdA (SAM23877_3826), bkdA (SAM23877_3841); 2-oxoisovalerate dehydrogenase E1 component subunit beta: bkdB (SAM23877_3827), pdhB (SAM23877_3842). Then: 3-Methyl-1-hydroxybutyl-ThPP + Enzyme N6-(lipoyl)lysine <=> [Dihydrolipoyllysine-residue (2-methylpropanoyl)transferase] S-(3-methylbutanoyl)dihydrolipoyllysine + Thiamin diphosphate (R07602, EC 1.2.4.4). Catalysed by 2-oxoisovalerate dehydrogenase E1 component subunit alpha: bkdA; 2-oxoisovalerate dehydrogenase E1 component subunit beta: bkdB, pdhB.
3) [Dihydrolipoyllysine-residue (2-methylpropanoyl)transferase] S-(3-methylbutanoyl)dihydrolipoyllysine <=> 3-Methylbutanoyl-CoA + Enzyme N6-(dihydrolipoyl)lysine. 3-Methylbutanoyl-CoA + Enzyme N6-(dihydrolipoyl)lysine <=> CoA + [Dihydrolipoyllysine-residue (2-methylpropanoyl)transferase] S-(3-methylbutanoyl)dihydrolipoyllysine (R04097, EC 2.3.1.168). Catalysed by 2-oxoisovalerate dehydrogenase E2 component (dihydrolipoyl transacylase): SAM23877_3828, pdhC (SAM23877_3843).
4) Enzyme N6-(dihydrolipoyl)lysine <=> Enzyme N6-(lipoyl)lysine. Reaction R07618 (SAM23877_2275, SAM23877_5796), as in step 6 of module M00009.
5) From the product of step 3: 3-Methylbutanoyl-CoA <=> 3-Methylcrotonyl-CoA. 3-Methylbutanoyl-CoA + FAD <=> 3-Methylcrotonyl-CoA + FADH2 (R04095, EC 1.3.8.7). Catalysed by acyl-CoA dehydrogenase: SAM23877_0488, SAM23877_1749, SAM23877_5698.
6) 3-Methylcrotonyl-CoA <=> 3-Methylglutaconyl-CoA. ATP + 3-Methylcrotonyl-CoA + HCO3- <=> ADP + Orthophosphate + 3-Methylglutaconyl-CoA (R04138, EC 6.4.1.4). Catalysed by 3-methylcrotonyl-CoA carboxylase alpha subunit: accA (SAM23877_2812); 3-methylcrotonyl-CoA carboxylase beta subunit: SAM23877_2811.
7) 3-Methylglutaconyl-CoA <=> (S)-3-Hydroxy-3-methylglutaryl-CoA. Reaction R02085. No gene is listed for this step.
8) (S)-3-Hydroxy-3-methylglutaryl-CoA <=> Acetoacetate. (S)-3-Hydroxy-3-methylglutaryl-CoA <=> Acetyl-CoA + Acetoacetate (R01360, EC 4.1.3.4). Catalysed by hydroxymethylglutaryl-CoA lyase: yngG (SAM23877_2813).

[De novo pyrimidine biosynthesis, glutamine (+ PRPP) => UMP (module M00051, partly present)]
1) L-Glutamine <=> Carbamoyl phosphate. Reaction R00575 (carB, carA), as in step 2 of module M00978.
2) Carbamoyl phosphate <=> N-Carbamoyl-L-aspartate. Carbamoyl phosphate + L-Aspartate <=> Orthophosphate + N-Carbamoyl-L-aspartate (R01397, EC 2.1.3.2). Catalysed by aspartate carbamoyltransferase catalytic subunit: pyrB (SAM23877_1539).
3) N-Carbamoyl-L-aspartate <=> (S)-Dihydroorotate. (S)-Dihydroorotate + H2O <=> N-Carbamoyl-L-aspartate (R01993, EC 3.5.2.3). Catalysed by dihydroorotase: pyrC (SAM23877_1538).
4) (S)-Dihydroorotate <=> Orotate. (S)-Dihydroorotate + Quinone <=> Orotate + Hydroquinone (R01868, EC 1.3.5.2). Catalysed by dihydroorotate dehydrogenase: pyrD (SAM23877_1534). Alternatively: (S)-Dihydroorotate + NAD+ <=> Orotate + H+ + NADH (R01869, EC 1.3.1.14). Catalysed by dihydroorotate dehydrogenase (NAD+) catalytic subunit: cgc5 (SAM23877_6661).
5) Orotate + 5-Phospho-alpha-D-ribose 1-diphosphate <=> Orotidine 5'-phosphate. Orotidine 5'-phosphate + Diphosphate <=> Orotate + 5-Phospho-alpha-D-ribose 1-diphosphate (R01870, EC 2.4.2.10). Catalysed by orotate phosphoribosyltransferase: pyrE (SAM23877_3968).
6) Orotidine 5'-phosphate <=> UMP. Orotidine 5'-phosphate <=> UMP + CO2 (R00965, EC 4.1.1.23). Catalysed by orotidine-5'-phosphate decarboxylase: pyrF (SAM23877_1533).

[Ethylmalonyl pathway (module M00373, partly present)]
1) Acetyl-CoA <=> Acetoacetyl-CoA. Reaction R00238 (fadA, SAM23877_4316, SAM23877_5146, SAM23877_6383, bktB), as in step 28 of module M00087.
2) Acetoacetyl-CoA <=> (R)-3-Hydroxybutanoyl-CoA. Reaction R01977. No gene is listed for this step.
3) (R)-3-Hydroxybutanoyl-CoA <=> Crotonoyl-CoA. Reaction R03027. No gene is listed for this step.
4) Crotonoyl-CoA <=> (2S)-Ethylmalonyl-CoA. (2S)-Ethylmalonyl-CoA + NADP+ <=> Crotonoyl-CoA + CO2 + NADPH + H+ (R09291, EC 1.3.1.85). Catalysed by crotonyl-CoA carboxylase/reductase: SAM23877_0426.
5) (2S)-Ethylmalonyl-CoA <=> (2R)-Ethylmalonyl-CoA (R09979, EC 5.1.99.1). Catalysed by methylmalonyl-CoA/ethylmalonyl-CoA epimerase: SAM23877_5145.
6) (2R)-Ethylmalonyl-CoA <=> (2S)-Methylsuccinyl-CoA (R09292, EC 5.4.99.63). Catalysed by ethylmalonyl-CoA mutase: meaA (SAM23877_6066).
7) (2S)-Methylsuccinyl-CoA <=> 2-Methylfumaryl-CoA. Reaction R09293. No gene is listed for this step.
8) 2-Methylfumaryl-CoA <=> L-erythro-3-Methylmalyl-CoA. Reaction R05076. No gene is listed for this step.
9) L-erythro-3-Methylmalyl-CoA <=> Propanoyl-CoA + Glyoxylate. Reaction R00934. No gene is listed for this step.
10) Glyoxylate <=> L-Malyl-CoA. Reaction R00473. No gene is listed for this step.
11) L-Malyl-CoA <=> (S)-Malate. Reaction R10612. No gene is listed for this step.
12) From the product of step 9: Propanoyl-CoA <=> (S)-Methylmalonyl-CoA. Reaction R01859 (accA, pccB, SAM23877_7108, bccA, SAM23877_4746), as in step 1 of module M00741.
13) (S)-Methylmalonyl-CoA <=> (R)-Methylmalonyl-CoA. Reaction R02765 (SAM23877_5145), as in step 2 of module M00741.
14) (R)-Methylmalonyl-CoA <=> Succinyl-CoA. Reaction R00833 (mutA, yliK, SAM23877_4687), as in step 3 of module M00741.

[Phenylacetate degradation, phenylaxetate => acetyl-CoA/succinyl-CoA (module M00878, partly present)]
1) Phenylacetic acid <=> Phenylacetyl-CoA. ATP + Phenylacetic acid + CoA <=> AMP + Diphosphate + Phenylacetyl-CoA (R02539, EC 6.2.1.30). Catalysed by phenylacetate-CoA ligase: paaK (SAM23877_0728).
2) Phenylacetyl-CoA <=> 2-(1,2-Epoxy-1,2-dihydrophenyl)acetyl-CoA. Phenylacetyl-CoA + Oxygen + NADPH + H+ <=> 2-(1,2-Epoxy-1,2-dihydrophenyl)acetyl-CoA + H2O + NADP+ (R09838, EC 1.14.13.149). Catalysed by ring-1,2-phenylacetyl-CoA epoxidase subunit PaaA: SAM23877_0421, paaA (SAM23877_0727); ring-1,2-phenylacetyl-CoA epoxidase subunit PaaB: SAM23877_0420; ring-1,2-phenylacetyl-CoA epoxidase subunit PaaC: SAM23877_0419, paaC (SAM23877_0726); ring-1,2-phenylacetyl-CoA epoxidase subunit PaaD: SAM23877_0418, paaD (SAM23877_0725); ring-1,2-phenylacetyl-CoA epoxidase subunit PaaE: SAM23877_0417, paaJ (SAM23877_0724).
3) 2-(1,2-Epoxy-1,2-dihydrophenyl)acetyl-CoA <=> 2-Oxepin-2(3H)-ylideneacetyl-CoA (R09837, EC 5.3.3.18). Catalysed by 2-(1,2-epoxy-1,2-dihydrophenyl)acetyl-CoA isomerase: fadB (SAM23877_4923).
4) 2-Oxepin-2(3H)-ylideneacetyl-CoA <=> 3-Oxo-5,6-dehydrosuberyl-CoA semialdehyde. Reaction R09836. No gene is listed for this step.
5) 3-Oxo-5,6-dehydrosuberyl-CoA semialdehyde <=> 3-Oxo-5,6-dehydrosuberyl-CoA. Reaction R09820. No gene is listed for this step.
6) 3-Oxo-5,6-dehydrosuberyl-CoA <=> 5-Carboxy-2-pentenoyl-CoA. 3-Oxo-5,6-dehydrosuberyl-CoA + CoA <=> 5-Carboxy-2-pentenoyl-CoA + Acetyl-CoA (R09839, EC 2.3.1.223). Catalysed by 2-(1,2-epoxy-1,2-dihydrophenyl)acetyl-CoA isomerase: fadB.
7) 5-Carboxy-2-pentenoyl-CoA <=> (3S)-3-Hydroxyadipyl-CoA. 5-Carboxy-2-pentenoyl-CoA + H2O <=> (3S)-3-Hydroxyadipyl-CoA (R06942, EC 4.2.1.17). Catalysed by enoyl-CoA hydratase: echA; 3-hydroxyacyl-CoA dehydrogenase / enoyl-CoA hydratase / 3-hydroxybutyryl-CoA epimerase: SAM23877_6384.
8) (3S)-3-Hydroxyadipyl-CoA <=> 3-Oxoadipyl-CoA. (3S)-3-Hydroxyadipyl-CoA + NAD+ <=> 3-Oxoadipyl-CoA + NADH + H+ (R06941, EC 1.1.1.157, 1.1.1.35). Catalysed by 3-hydroxybutyryl-CoA dehydrogenase: fadB (SAM23877_1646), paaH (SAM23877_3823), hbd (SAM23877_5132), SAM23877_6070, SAM23877_6561; 3-hydroxyacyl-CoA dehydrogenase / enoyl-CoA hydratase / 3-hydroxybutyryl-CoA epimerase: SAM23877_6384.
9) 3-Oxoadipyl-CoA <=> Succinyl-CoA. Succinyl-CoA + Acetyl-CoA <=> CoA + 3-Oxoadipyl-CoA (R00829, EC 2.3.1.16). Catalysed by acetyl-CoA acyltransferase: fadA.

[Shikimate pathway, phosphoenolpyruvate + erythrose-4P => chorismate (module M00022, partly present)]
1) Phosphoenolpyruvate + D-Erythrose 4-phosphate <=> 2-Dehydro-3-deoxy-D-arabino-heptonate 7-phosphate. Phosphoenolpyruvate + D-Erythrose 4-phosphate + H2O <=> 2-Dehydro-3-deoxy-D-arabino-heptonate 7-phosphate + Orthophosphate (R01826, EC 2.5.1.54). Catalysed by 3-deoxy-7-phosphoheptulonate synthase: aroH (SAM23877_2209).
2) 2-Dehydro-3-deoxy-D-arabino-heptonate 7-phosphate <=> 3-Dehydroquinate. 2-Dehydro-3-deoxy-D-arabino-heptonate 7-phosphate <=> 3-Dehydroquinate + Orthophosphate (R03083, EC 4.2.3.4). Catalysed by 3-dehydroquinate synthase: aroB (SAM23877_1546).
3) 3-Dehydroquinate <=> 3-Dehydroshikimate. 3-Dehydroquinate <=> 3-Dehydroshikimate + H2O (R03084, EC 4.2.1.10). Catalysed by 3-dehydroquinate dehydratase II: aroQ (SAM23877_2038).
4) 3-Dehydroshikimate <=> Shikimate. Reaction R02413. No gene is listed for this step.
5) Shikimate <=> Shikimate 3-phosphate. ATP + Shikimate <=> ADP + Shikimate 3-phosphate (R02412, EC 2.7.1.71). Catalysed by shikimate kinase: aroK (SAM23877_1547).
6) Shikimate 3-phosphate <=> 5-O-(1-Carboxyvinyl)-3-phosphoshikimate. Phosphoenolpyruvate + Shikimate 3-phosphate <=> Orthophosphate + 5-O-(1-Carboxyvinyl)-3-phosphoshikimate (R03460, EC 2.5.1.19). Catalysed by 3-phosphoshikimate 1-carboxyvinyltransferase: aroA (SAM23877_5000).
7) 5-O-(1-Carboxyvinyl)-3-phosphoshikimate <=> Chorismate. 5-O-(1-Carboxyvinyl)-3-phosphoshikimate <=> Chorismate + Orthophosphate (R01714, EC 4.2.3.5). Catalysed by chorismate synthase: aroC (SAM23877_1548).

[Tryptophan biosynthesis, chorismate => tryptophan (module M00023, partly present)]
1) Chorismate <=> Anthranilate. Chorismate + Ammonia <=> Anthranilate + Pyruvate + H2O (R00985, EC 4.1.3.27). Catalysed by anthranilate synthase component I: trpE (SAM23877_2130). Alternatively: Chorismate + L-Glutamine <=> Anthranilate + Pyruvate + L-Glutamate (R00986, EC 4.1.3.27). Catalysed by anthranilate synthase component I: trpE.
2) Anthranilate <=> N-(5-Phospho-D-ribosyl)anthranilate. N-(5-Phospho-D-ribosyl)anthranilate + Diphosphate <=> Anthranilate + 5-Phospho-alpha-D-ribose 1-diphosphate (R01073, EC 2.4.2.18). Catalysed by anthranilate phosphoribosyltransferase: trpD (SAM23877_2243).
3) N-(5-Phospho-D-ribosyl)anthranilate <=> 1-(2-Carboxyphenylamino)-1-deoxy-D-ribulose 5-phosphate (R03509, EC 5.3.1.24). Catalysed by phosphoribosyl isomerase A: priA.
4) 1-(2-Carboxyphenylamino)-1-deoxy-D-ribulose 5-phosphate <=> Indoleglycerol phosphate. 1-(2-Carboxyphenylamino)-1-deoxy-D-ribulose 5-phosphate <=> Indoleglycerol phosphate + CO2 + H2O (R03508, EC 4.1.1.48). Catalysed by indole-3-glycerol phosphate synthase: trpC (SAM23877_2126).
5) Indoleglycerol phosphate <=> L-Tryptophan. L-Serine + Indoleglycerol phosphate <=> L-Tryptophan + D-Glyceraldehyde 3-phosphate + H2O (R02722, EC 4.2.1.20). Catalysed by tryptophan synthase alpha chain: trpA (SAM23877_2123); tryptophan synthase beta chain: trpB (SAM23877_2124).

[Riboflavin biosynthesis, plants and bacteria, GTP => riboflavin/FMN/FAD (module M00125, partly present)]
1) GTP <=> 2,5-Diamino-6-(5-phospho-D-ribosylamino)pyrimidin-4(3H)-one. GTP + 4 H2O <=> Formate + 2,5-Diamino-6-(5-phospho-D-ribosylamino)pyrimidin-4(3H)-one + 2 Orthophosphate (R00425, EC 3.5.4.25). Catalysed by GTP cyclohydrolase II: ribA (SAM23877_6309); 3,4-dihydroxy 2-butanone 4-phosphate synthase / GTP cyclohydrolase II: ribA (SAM23877_6309), ribBA (SAM23877_1502).
2) 2,5-Diamino-6-(5-phospho-D-ribosylamino)pyrimidin-4(3H)-one <=> 5-Amino-6-(5'-phosphoribosylamino)uracil. Reaction R03459. No gene is listed for this step.
3) 5-Amino-6-(5'-phosphoribosylamino)uracil <=> 5-Amino-6-(5'-phospho-D-ribitylamino)uracil. Reaction R03458. No gene is listed for this step.
4) 5-Amino-6-(5'-phospho-D-ribitylamino)uracil <=> 5-Amino-6-(1-D-ribitylamino)uracil. Reaction R07280. No gene is listed for this step.
5) New starting compound: D-Ribulose 5-phosphate <=> L-3,4-Dihydroxybutan-2-one 4-phosphate. D-Ribulose 5-phosphate <=> L-3,4-Dihydroxybutan-2-one 4-phosphate + Formate (R07281, EC 4.1.99.12). Catalysed by 3,4-dihydroxy 2-butanone 4-phosphate synthase / GTP cyclohydrolase II: ribA, ribBA.
6) 5-Amino-6-(1-D-ribitylamino)uracil + L-3,4-Dihydroxybutan-2-one 4-phosphate <=> 6,7-Dimethyl-8-(D-ribityl)lumazine. 5-Amino-6-(1-D-ribitylamino)uracil + L-3,4-Dihydroxybutan-2-one 4-phosphate <=> 6,7-Dimethyl-8-(D-ribityl)lumazine + 2 H2O + Orthophosphate (R04457, EC 2.5.1.78). Catalysed by 6,7-dimethyl-8-ribityllumazine synthase: ribH (SAM23877_1501).
7) 6,7-Dimethyl-8-(D-ribityl)lumazine <=> Riboflavin. 2 6,7-Dimethyl-8-(D-ribityl)lumazine <=> Riboflavin + 5-Amino-6-(1-D-ribitylamino)uracil (R00066, EC 2.5.1.9). Catalysed by riboflavin synthase: ribE (SAM23877_1504).
8) Riboflavin <=> FMN. ATP + Riboflavin <=> ADP + FMN (R00549, EC 2.7.1.26). Catalysed by riboflavin kinase / FMN adenylyltransferase: ribF (SAM23877_5433).
9) FMN <=> FAD. ATP + FMN <=> Diphosphate + FAD (R00161, EC 2.7.7.2). Catalysed by riboflavin kinase / FMN adenylyltransferase: ribF.

[F420 biosynthesis, archaea (module M00378, partly present)]
1) 5-Amino-6-(1-D-ribitylamino)uracil <=> 5-Amino-5-(4-hydroxybenzyl)-6-(D-ribitylimino)-5,6-dihydrouracil. 5-Amino-6-(1-D-ribitylamino)uracil + L-Tyrosine + S-Adenosyl-L-methionine <=> 5-Amino-5-(4-hydroxybenzyl)-6-(D-ribitylimino)-5,6-dihydrouracil + Iminoglycine + L-Methionine + 5'-Deoxyadenosine (R12161, EC 2.5.1.147). Catalysed by FO synthase: fbiC (SAM23877_3304).
2) 5-Amino-5-(4-hydroxybenzyl)-6-(D-ribitylimino)-5,6-dihydrouracil <=> 7,8-Didemethyl-8-hydroxy-5-deazariboflavin. 5-Amino-5-(4-hydroxybenzyl)-6-(D-ribitylimino)-5,6-dihydrouracil + S-Adenosyl-L-methionine <=> 7,8-Didemethyl-8-hydroxy-5-deazariboflavin + Ammonia + L-Methionine + 5'-Deoxyadenosine (R12162, EC 4.3.1.32). Catalysed by FO synthase: fbiC.
3) New starting compound: (2S)-2-Phospholactate <=> (2S)-Lactyl-2-diphospho-5'-guanosine. (2S)-2-Phospholactate + GTP <=> (2S)-Lactyl-2-diphospho-5'-guanosine + Diphosphate (R09397, EC 2.7.7.68). Catalysed by 2-phospho-L-lactate/phosphoenolpyruvate guanylyltransferase: cofC (SAM23877_5311).
4) (2S)-Lactyl-2-diphospho-5'-guanosine + 7,8-Didemethyl-8-hydroxy-5-deazariboflavin <=> Coenzyme F420-0. 7,8-Didemethyl-8-hydroxy-5-deazariboflavin + (2S)-Lactyl-2-diphospho-5'-guanosine <=> Coenzyme F420-0 + GMP (R09398, EC 2.7.8.28). Catalysed by LPPG:FO 2-phospho-L-lactate transferase: cofD (SAM23877_3078).
5) Coenzyme F420-0 <=> Coenzyme F420-1. Coenzyme F420-0 + GTP + L-Glutamate <=> Coenzyme F420-1 + GDP + Orthophosphate (R09399, EC 6.3.2.31). Catalysed by dehydro coenzyme F420 reductase / coenzyme F420-0:L-glutamate ligase / coenzyme F420-1:gamma-L-glutamate ligase: fbiB (SAM23877_3079).
6) Coenzyme F420-1 <=> Coenzyme F420. Coenzyme F420-1 + GTP + L-Glutamate <=> Coenzyme F420 + GDP + Orthophosphate (R09400, EC 6.3.2.34). Catalysed by dehydro coenzyme F420 reductase / coenzyme F420-0:L-glutamate ligase / coenzyme F420-1:gamma-L-glutamate ligase: fbiB.

[Xylene degradation, xylene => methylbenzoate (module M00537, partly present)]
1) p-Xylene <=> 4-Methylbenzyl alcohol. Reaction R05288. No gene is listed for this step.
2) 4-Methylbenzyl alcohol <=> p-Tolualdehyde. 4-Methylbenzyl alcohol + NAD+ <=> p-Tolualdehyde + NADH + H+ (R05282, EC 1.1.1.90). Catalysed by aryl-alcohol dehydrogenase: geoA (SAM23877_0445).
3) p-Tolualdehyde <=> Toluate. p-Tolualdehyde + NADP+ + H2O <=> Toluate + NADPH + H+ (R05289, EC 1.2.1.28). Catalysed by benzaldehyde dehydrogenase (NAD): xylC (SAM23877_0769).
4) New starting compound: o-Xylene <=> 2-Methylbenzyl alcohol. Reaction R05442. No gene is listed for this step.
5) 2-Methylbenzyl alcohol <=> 2-Methylbenzaldehyde. 2-Methylbenzyl alcohol + NAD+ <=> 2-Methylbenzaldehyde + NADH + H+ (R05348, EC 1.1.1.90). Catalysed by aryl-alcohol dehydrogenase: geoA.
6) 2-Methylbenzaldehyde <=> o-Toluate. 2-Methylbenzaldehyde + NADP+ + H2O <=> o-Toluate + NADPH + H+ (R05663, EC 1.2.1.28). Catalysed by benzaldehyde dehydrogenase (NAD): xylC.
7) New starting compound: m-Xylene <=> 3-Methylbenzyl alcohol. Reaction R05443. No gene is listed for this step.
8) 3-Methylbenzyl alcohol <=> 3-Methylbenzaldehyde. 3-Methylbenzyl alcohol + NAD+ <=> 3-Methylbenzaldehyde + NADH + H+ (R05347, EC 1.1.1.90). Catalysed by aryl-alcohol dehydrogenase: geoA.
9) 3-Methylbenzaldehyde <=> m-Methylbenzoate. 3-Methylbenzaldehyde + NADP+ + H2O <=> m-Methylbenzoate + NADPH + H+ (R05664, EC 1.2.1.28). Catalysed by benzaldehyde dehydrogenase (NAD): xylC.

[NAD biosynthesis, tryptophan => quinolinate => NAD (module M00912, partly present)]
1) L-Tryptophan <=> L-Formylkynurenine. L-Tryptophan + Oxygen <=> L-Formylkynurenine (R00678, EC 1.13.11.11). Catalysed by tryptophan 2,3-dioxygenase: SAM23877_0415, kynA (SAM23877_3972).
2) L-Formylkynurenine <=> L-Kynurenine. Reaction R01959. No gene is listed for this step.
3) L-Kynurenine <=> 3-Hydroxy-L-kynurenine. Reaction R01960. No gene is listed for this step.
4) 3-Hydroxy-L-kynurenine <=> 3-Hydroxyanthranilate. 3-Hydroxy-L-kynurenine + H2O <=> 3-Hydroxyanthranilate + L-Alanine (R02668, EC 3.7.1.3). Catalysed by kynureninase: SAM23877_0413, kynU (SAM23877_3973).
5) 3-Hydroxyanthranilate <=> 2-Amino-3-carboxymuconate semialdehyde. Reaction R02665. No gene is listed for this step.
6) 2-Amino-3-carboxymuconate semialdehyde <=> Quinolinate. Quinolinate + H2O <=> 2-Amino-3-carboxymuconate semialdehyde (R04293). Non-enzymatic.
7) Quinolinate <=> Nicotinate D-ribonucleotide. Reaction R03348 (nadC), as in step 3 of module M00115.
8) Nicotinate D-ribonucleotide <=> Deamino-NAD+. Reaction R03005 (nadD), as in step 4 of module M00115.
9) Deamino-NAD+ <=> NAD+. Reaction R00189 (nadE), as in step 5 of module M00115. Alternatively: Reaction R00257 (nadE), as in step 5 of module M00115.

[Thiamine biosynthesis, prokaryotes, AIR (+ DXP/glycine) => TMP/TPP (module M00895, partly present)]
1) Sulfur-carrier protein <=> Adenylyl-[sulfur-carrier protein]. Reaction R07459. No gene is listed for this step.
2) Adenylyl-[sulfur-carrier protein] <=> Thiocarboxy-[sulfur-carrier protein]. Reaction R07461. No gene is listed for this step.
3) New starting compound: Glycine <=> Iminoglycine. Glycine + Oxygen <=> Iminoglycine + Hydrogen peroxide (R07463, EC 1.4.3.19). Catalysed by glycine oxidase: SAM23877_2201.
4) 1-Deoxy-D-xylulose 5-phosphate + Iminoglycine + Thiocarboxy-[sulfur-carrier protein] <=> 2-[(2R,5Z)-2-Carboxy-4-methylthiazol-5(2H)-ylidene]ethyl phosphate. 1-Deoxy-D-xylulose 5-phosphate + Iminoglycine + Thiocarboxy-[sulfur-carrier protein] <=> 2-[(2R,5Z)-2-Carboxy-4-methylthiazol-5(2H)-ylidene]ethyl phosphate + Sulfur-carrier protein + 2 H2O (R10247, EC 2.8.1.10). Catalysed by thiazole synthase: thiG (SAM23877_2203).
5) 2-[(2R,5Z)-2-Carboxy-4-methylthiazol-5(2H)-ylidene]ethyl phosphate <=> 2-(2-Carboxy-4-methylthiazol-5-yl)ethyl phosphate. Reaction R09977. No gene is listed for this step.
6) New starting compound: Aminoimidazole ribotide <=> 4-Amino-2-methyl-5-(phosphooxymethyl)pyrimidine. Aminoimidazole ribotide + S-Adenosyl-L-methionine <=> 4-Amino-2-methyl-5-(phosphooxymethyl)pyrimidine + 5'-Deoxyadenosine + L-Methionine + Formate + CO (R03472, EC 4.1.99.17). Catalysed by phosphomethylpyrimidine synthase: thiC (SAM23877_3726).
7) 4-Amino-2-methyl-5-(phosphooxymethyl)pyrimidine <=> 4-Amino-5-hydroxymethyl-2-methylpyrimidine diphosphate. ATP + 4-Amino-2-methyl-5-(phosphooxymethyl)pyrimidine <=> ADP + 4-Amino-5-hydroxymethyl-2-methylpyrimidine diphosphate (R04509, EC 2.7.4.7). Catalysed by hydroxymethylpyrimidine/phosphomethylpyrimidine kinase: thiD (SAM23877_5317).
8) 4-Amino-5-hydroxymethyl-2-methylpyrimidine diphosphate + 2-(2-Carboxy-4-methylthiazol-5-yl)ethyl phosphate <=> Thiamin monophosphate. 4-Amino-5-hydroxymethyl-2-methylpyrimidine diphosphate + 2-(2-Carboxy-4-methylthiazol-5-yl)ethyl phosphate <=> Thiamin monophosphate + Diphosphate + CO2 (R10712, EC 2.5.1.3). Catalysed by thiamine-phosphate pyrophosphorylase: thiE (SAM23877_2197).
9) Thiamin monophosphate <=> Thiamin diphosphate. ATP + Thiamin monophosphate <=> ADP + Thiamin diphosphate (R00617, EC 2.7.4.16). Catalysed by thiamine-monophosphate kinase: thiL (SAM23877_5316).

[Trehalose biosynthesis, D-glucose-1P => trehalose (module M00565, partly present)]
1) D-Glucose 1-phosphate <=> ADP-glucose. ATP + D-Glucose 1-phosphate <=> Diphosphate + ADP-glucose (R00948, EC 2.7.7.27). Catalysed by glucose-1-phosphate adenylyltransferase: glgC (SAM23877_6584).
2) ADP-glucose <=> Amylose. Reaction R02421. No gene is listed for this step.
3) Amylose <=> Starch (R02110, EC 2.4.1.18). Catalysed by 1,4-alpha-glucan branching enzyme: glgB (SAM23877_0876), glgB (SAM23877_5182).
4) Starch <=> Maltodextrin. Starch + n H2O <=> (n+1) Maltodextrin (R11261, EC 3.2.1.68). Catalysed by isoamylase: glgX (SAM23877_0870), glgX (SAM23877_5195), glgX (SAM23877_5800).
5) Maltodextrin <=> 1-alpha-D-[(1->4)-alpha-D-Glucosyl](n-1)-alpha-D-glucopyranoside (R01824, EC 5.4.99.15). Catalysed by (1->4)-alpha-D-glucan 1-alpha-D-glucosylmutase: treY (SAM23877_5798).
6) 1-alpha-D-[(1->4)-alpha-D-Glucosyl](n-1)-alpha-D-glucopyranoside <=> alpha,alpha-Trehalose. 1-alpha-D-[(1->4)-alpha-D-Glucosyl](n-1)-alpha-D-glucopyranoside + H2O <=> alpha,alpha-Trehalose + Maltodextrin (R11256, EC 3.2.1.141). Catalysed by maltooligosyltrehalose trehalohydrolase: treZ (SAM23877_5792).

[Lysine degradation, bacteria, L-lysine => succinate (module M00956, partly present)]
1) L-Lysine <=> Cadaverine. L-Lysine <=> Cadaverine + CO2 (R00462, EC 4.1.1.18). Catalysed by lysine decarboxylase: desA (SAM23877_2817).
2) Cadaverine <=> 5-Aminopentanal. Cadaverine + 2-Oxoglutarate <=> 5-Aminopentanal + L-Glutamate (R12214, EC 2.6.1.82). Catalysed by putrescine aminotransferase: patA (SAM23877_1365).
3) 5-Aminopentanal <=> 5-Aminopentanoate. Reaction R12215. No gene is listed for this step.
4) 5-Aminopentanoate <=> 5-Oxopentanoate. Reaction R02274 (gabT), as in step 3 of module M00957.
5) 5-Oxopentanoate <=> Glutarate. Reaction R02401 (gabD), as in step 4 of module M00957.
6) Glutarate + 2-Oxoglutarate <=> (S)-2-Hydroxyglutarate + Succinate. Reaction R12216. No gene is listed for this step.
7) (S)-2-Hydroxyglutarate <=> 2-Oxoglutarate. Reaction R12217 (lhgO), as in step 6 of module M00957.

[Pyrimidine degradation, uracil => beta-alanine, thymine => 3-aminoisobutanoate (module M00046, partly present)]
1) Uracil <=> 5,6-Dihydrouracil. Reaction R00978 or R00977. No gene is listed for this step.
2) 5,6-Dihydrouracil <=> 3-Ureidopropionate. 5,6-Dihydrouracil + H2O <=> 3-Ureidopropionate (R02269, EC 3.5.2.2). Catalysed by dihydropyrimidinase: hyuA (SAM23877_6031).
3) 3-Ureidopropionate <=> beta-Alanine. 3-Ureidopropionate + H2O <=> beta-Alanine + CO2 + Ammonia (R00905, EC 3.5.1.6). Catalysed by beta-ureidopropionase: SAM23877_6027, SAM23877_6030; beta-ureidopropionase / N-carbamoyl-L-amino-acid hydrolase: SAM23877_3123.
4) New starting compound: Thymine <=> (R)-5,6-Dihydrothymine. Reaction R01415 or R11026. No gene is listed for this step.
5) (R)-5,6-Dihydrothymine <=> (R)-3-Ureidoisobutyrate. (R)-5,6-Dihydrothymine + H2O <=> (R)-3-Ureidoisobutyrate (R03055, EC 3.5.2.2). Catalysed by dihydropyrimidinase: hyuA.
6) (R)-3-Ureidoisobutyrate <=> (R)-3-Amino-2-methylpropanoate. (R)-3-Ureidoisobutyrate + H2O <=> (R)-3-Amino-2-methylpropanoate + CO2 + Ammonia (R04666, EC 3.5.1.6). Catalysed by beta-ureidopropionase: SAM23877_6027, SAM23877_6030; beta-ureidopropionase / N-carbamoyl-L-amino-acid hydrolase: SAM23877_3123.

[Glucuronate degradation, glucuronate => pyruvate + glyceraldehyde-3P (module M00061, partly present)]
1) D-Glucuronate <=> D-Fructuronate. Reaction R01482. No gene is listed for this step.
2) D-Fructuronate <=> D-Mannonate. D-Mannonate + NAD+ <=> D-Fructuronate + NADH + H+ (R02454, EC 1.1.1.57). Catalysed by fructuronate reductase: SAM23877_6558.
3) D-Mannonate <=> 2-Dehydro-3-deoxy-D-gluconate. D-Mannonate <=> 2-Dehydro-3-deoxy-D-gluconate + H2O (R05606, EC 4.2.1.8). Catalysed by mannonate dehydratase: rspA (SAM23877_6559).
4) 2-Dehydro-3-deoxy-D-gluconate <=> 2-Dehydro-3-deoxy-6-phospho-D-gluconate. ATP + 2-Dehydro-3-deoxy-D-gluconate <=> ADP + 2-Dehydro-3-deoxy-6-phospho-D-gluconate (R01541, EC 2.7.1.45). Catalysed by 2-dehydro-3-deoxygluconokinase: kdgK (SAM23877_4800), kdgK (SAM23877_6550).
5) 2-Dehydro-3-deoxy-6-phospho-D-gluconate <=> Pyruvate + D-Glyceraldehyde 3-phosphate. 2-Dehydro-3-deoxy-6-phospho-D-gluconate <=> D-Glyceraldehyde 3-phosphate + Pyruvate (R05605, EC 4.1.2.14). Catalysed by 2-dehydro-3-deoxyphosphogluconate aldolase / (4S)-4-hydroxy-2-oxoglutarate aldolase: eda (SAM23877_2373), SAM23877_6551.

[ADP-LDmanHep biosynthesis, sedoheptulose-7P => ADP-LDmanHep (module M00064, partly present)]
1) Sedoheptulose 7-phosphate <=> D-glycero-beta-D-manno-Heptose 7-phosphate (R05645, EC 5.3.1.28). Catalysed by D-sedoheptulose 7-phosphate isomerase: gmhA (SAM23877_5917).
2) D-glycero-beta-D-manno-Heptose 7-phosphate <=> D-glycero-beta-D-manno-Heptose 1,7-bisphosphate. ATP + D-glycero-beta-D-manno-Heptose 7-phosphate <=> ADP + D-glycero-beta-D-manno-Heptose 1,7-bisphosphate (R05646, EC 2.7.1.167). Catalysed by D-beta-D-heptose 7-phosphate kinase / D-beta-D-heptose 1-phosphate adenosyltransferase: hldE (SAM23877_5918).
3) D-glycero-beta-D-manno-Heptose 1,7-bisphosphate <=> D-glycero-beta-D-manno-Heptose 1-phosphate. D-glycero-beta-D-manno-Heptose 1,7-bisphosphate + H2O <=> D-glycero-beta-D-manno-Heptose 1-phosphate + Orthophosphate (R05647, EC 3.1.3.82). Catalysed by D-glycero-D-manno-heptose 1,7-bisphosphate phosphatase: SAM23877_5913.
4) D-glycero-beta-D-manno-Heptose 1-phosphate <=> ADP-D-glycero-beta-D-manno-heptose. ATP + D-glycero-beta-D-manno-Heptose 1-phosphate <=> Diphosphate + ADP-D-glycero-beta-D-manno-heptose (R05644, EC 2.7.7.70). Catalysed by D-beta-D-heptose 7-phosphate kinase / D-beta-D-heptose 1-phosphate adenosyltransferase: hldE.
5) ADP-D-glycero-beta-D-manno-heptose <=> ADP-L-glycero-beta-D-manno-heptose. Reaction R05176. No gene is listed for this step.

[Tyrosine degradation, tyrosine => homogentisate (module M00044, partly present)]
1) L-Tyrosine <=> 3-(4-Hydroxyphenyl)pyruvate. L-Tyrosine + 2-Oxoglutarate <=> 3-(4-Hydroxyphenyl)pyruvate + L-Glutamate (R00734, EC 2.6.1.1, 2.6.1.9). Catalysed by aspartate aminotransferase: aspC (SAM23877_4464); histidinol-phosphate aminotransferase: SAM23877_1932, hisC, pat.
2) 3-(4-Hydroxyphenyl)pyruvate <=> Homogentisate. 3-(4-Hydroxyphenyl)pyruvate + Oxygen <=> Homogentisate + CO2 (R02521, EC 1.13.11.27). Catalysed by 4-hydroxyphenylpyruvate dioxygenase: hpd (SAM23877_2965).
3) Homogentisate <=> 4-Maleylacetoacetate. Homogentisate + Oxygen <=> 4-Maleylacetoacetate (R02519, EC 1.13.11.5). Catalysed by homogentisate 1,2-dioxygenase: hmgA (SAM23877_1773).
4) 4-Maleylacetoacetate <=> 4-Fumarylacetoacetate. Reaction R03181. No gene is listed for this step.
5) 4-Fumarylacetoacetate <=> Acetoacetate + Fumarate. Acetoacetate + Fumarate <=> 4-Fumarylacetoacetate + H2O (R01364, EC 3.7.1.2). Catalysed by fumarylacetoacetase: SAM23877_4406.

[Pantothenate biosynthesis, valine/L-aspartate => pantothenate (module M00119, partly present)]
1) L-Valine <=> 3-Methyl-2-oxobutanoic acid. Reaction R01214 (SAM23877_1599, ilvE), as in step 5 of module M00019.
2) 3-Methyl-2-oxobutanoic acid <=> 2-Dehydropantoate. 5,10-Methylenetetrahydrofolate + 3-Methyl-2-oxobutanoic acid + H2O <=> Tetrahydrofolate + 2-Dehydropantoate (R01226, EC 2.1.2.11). Catalysed by 3-methyl-2-oxobutanoate hydroxymethyltransferase: panB (SAM23877_2335).
3) 2-Dehydropantoate <=> (R)-Pantoate. Reaction R02472. No gene is listed for this step.
4) New starting compound: L-Aspartate <=> beta-Alanine. L-Aspartate <=> beta-Alanine + CO2 (R00489, EC 4.1.1.11, 4.1.1.15). Catalysed by aspartate 1-decarboxylase: panD (SAM23877_6575); glutamate decarboxylase: gadB.
5) (R)-Pantoate + beta-Alanine <=> Pantothenate. ATP + (R)-Pantoate + beta-Alanine <=> AMP + Diphosphate + Pantothenate (R02473, EC 6.3.2.1). Catalysed by pantoate--beta-alanine ligase: panC (SAM23877_4179).

[Fatty acid biosynthesis, initiation (module M00082, partly present)]
1) Acetyl-CoA <=> Malonyl-CoA. ATP + Acetyl-CoA + HCO3- <=> ADP + Orthophosphate + Malonyl-CoA (R00742, EC 6.4.1.2). Catalysed by acetyl-CoA/propionyl-CoA/long-chain acyl-CoA carboxylase, biotin carboxylase, biotin carboxyl carrier protein: bccA.
2) Malonyl-CoA <=> Malonyl-[acyl-carrier protein]. Malonyl-CoA + Acyl-carrier protein <=> CoA + Malonyl-[acyl-carrier protein] (R01626, EC 2.3.1.39). Catalysed by [acyl-carrier-protein] S-malonyltransferase: fabD (SAM23877_2458).
3) From the substrate of step 1: Acetyl-CoA <=> Acetyl-[acyl-carrier protein]. Reaction R01624. No gene is listed for this step.
4) Acetyl-[acyl-carrier protein] + Malonyl-[acyl-carrier protein] <=> Acetoacetyl-[acp]. Acetyl-[acyl-carrier protein] + Malonyl-[acyl-carrier protein] <=> Acetoacetyl-[acp] + CO2 + Acyl-carrier protein (R04355, EC 2.3.1.179). Catalysed by 3-oxoacyl-[acyl-carrier-protein] synthase II: fabF (SAM23877_2461), fabF (SAM23877_3936), fabF (SAM23877_6977), fabF (SAM23877_7347).
- Alternative to steps 3-4: Acetyl-CoA + Malonyl-[acyl-carrier protein] <=> Acetoacetyl-[acp]. Acetyl-CoA + Malonyl-[acyl-carrier protein] <=> Acetoacetyl-[acp] + CoA + CO2 (R10707, EC 2.3.1.180). Catalysed by 3-oxoacyl-[acyl-carrier-protein] synthase III: fabH (SAM23877_2459), SAM23877_3923, fabH (SAM23877_3930), fabH (SAM23877_6261).

[dTDP-D-forosamine biosynthesis (module M00802, partly present)]
1) dTDP-4-oxo-6-deoxy-D-glucose <=> dTDP-3,4-dioxo-2,6-dideoxy-D-glucose. Reaction R05518 (srm19), as in step 1 of module M00798.
2) dTDP-3,4-dioxo-2,6-dideoxy-D-glucose <=> dTDP-4-oxo-2,6-dideoxy-D-glucose. dTDP-3,4-dioxo-2,6-dideoxy-D-glucose + NADPH + H+ <=> dTDP-4-oxo-2,6-dideoxy-D-glucose + NADP+ (R05526, EC 1.1.1.384). Catalysed by dTDP-3,4-didehydro-2,6-dideoxy-alpha-D-glucose 3-reductase: srm27 (SAM23877_5610).
